Tyrosine, Tryptophan, and Phenylalanine Metabolism in an organism or community that the file does not name
Subsystem of ModelinRefCondition_sqdg183_6_9_12_c (bgoli/cbmpy-dev), a genome-scale metabolic model of an organism or community that the file does not name. It holds 19 reactions.
The model file names no subsystems; reactions are grouped by the subsystem or pathway that their identifiers have in BiGG, VMH, KEGG or MetaCyc, so a group may be only a fragment of its pathway.

1. tyrosine transaminase (TYRTA), EC 2.6.1.1, 2.6.1.5, 2.6.1.57
   2-Oxoglutarate + L-Tyrosine ⇌ 3-(4-Hydroxyphenyl)pyruvate + L-Glutamate  (cytosol)

2. phenylalanine transaminase (PHETA1), EC 2.6.1.1, 2.6.1.5, 2.6.1.57
   2-Oxoglutarate + L-Phenylalanine ⇌ L-Glutamate + Phenylpyruvate  (cytosol)

3. shikimate kinase (SHKK), EC 2.7.1.71
   ATP + Shikimate → ADP + H+ + Shikimate 5-phosphate  (cytosol)

4. chorismate synthase (CHORS), EC 4.2.3.5
   5-O-(1-Carboxyvinyl)-3-phosphoshikimate → Phosphate + chorismate  (cytosol)

5. anthranilate synthase (ANS), EC 4.1.3.27
   L-Glutamine + chorismate → H+ + L-Glutamate + Pyruvate + Anthranilate  (cytosol)

6. anthranilate phosphoribosyltransferase (ANPRT), EC 2.4.2.18
   5-Phospho-alpha-D-ribose 1-diphosphate + Anthranilate → Diphosphate + N-(5-Phospho-D-ribosyl)anthranilate  (cytosol)

7. phosphoribosylanthranilate isomerase (irreversible) (PRAIi), EC 5.3.1.24
   N-(5-Phospho-D-ribosyl)anthranilate → 1-(2-Carboxyphenylamino)-1-deoxy-D-ribulose 5-phosphate  (cytosol)

8. indole-3-glycerol-phosphate synthase (IGPS), EC 4.1.1.48
   H+ + 1-(2-Carboxyphenylamino)-1-deoxy-D-ribulose 5-phosphate → CO2 + H2O + C'-(3-Indolyl)-glycerol 3-phosphate  (cytosol)

9. Tryptophan synthase (indoleglycerol phosphate) (TRPS3), EC 4.1.2.8, 4.2.1.20
   C'-(3-Indolyl)-glycerol 3-phosphate → Glyceraldehyde 3-phosphate + Indole  (cytosol)

10. Tryptophan synthase (indole) (TRPS2), EC 4.2.1.122, 4.2.1.20
   Indole + L-Serine ⇌ L-Tryptophan + H2O  (cytosol)

11. tryptophan synthase (indoleglycerol phosphate) (TRPS1), EC 4.2.1.20
   L-Serine + C'-(3-Indolyl)-glycerol 3-phosphate → H2O + Glyceraldehyde 3-phosphate + L-Tryptophan  (cytosol)

12. chorismate mutase (CHORM), EC 5.4.99.5
   chorismate → Prephenate  (cytosol)

13. prephenate dehydratase (PPNDH), EC 4.2.1.51, 4.2.1.91
   H+ + Prephenate → CO2 + H2O + Phenylpyruvate  (cytosol)

14. prephenate dehydrogenase (PPND), EC 1.3.1.12
   NAD+ + Prephenate → NADH + 3-(4-Hydroxyphenyl)pyruvate + CO2  (cytosol)

15. amidase (AMID3), EC 3.5.1.4
   H2O + Indole-3-acetamide → Ammonium + Indole-3-acetate  (cytosol)

16. amidase (AMID2), EC 3.5.1.11, 3.5.1.4
   H2O + 2-Phenylacetamide → Ammonium + Phenylacetic acid  (cytosol)

17. 3-deoxy-D-arabino-heptulosonate 7-phosphate synthetase (DDPA), EC 2.5.1.54
   H2O + D-Erythrose 4-phosphate + Phosphoenolpyruvate → Phosphate + 2-Dehydro-3-deoxy-D-arabino-heptonate 7-phosphate  (cytosol)

18. 3-dehydroquinate synthase (DHQS), EC 4.2.3.4
   2-Dehydro-3-deoxy-D-arabino-heptonate 7-phosphate → Phosphate + 3-Dehydroquinate  (cytosol)

19. 3-dehydroquinate dehydratase, irreversible (DHQTi), EC 4.2.1.10
   3-Dehydroquinate → H2O + 3-Dehydroshikimate  (cytosol)